Fructose and Mannose Metabolism in Staphylococcus aureus subsp. aureus N315
Subsystem of iSB619-kegg (desmondlun/MOST), a genome-scale metabolic model of Staphylococcus aureus subsp. aureus N315. It holds 7 reactions and 10 genes.

- D-Fructose [extraorganism] + Phosphoenolpyruvate [cytosol] → D-Fructose 1-phosphate [cytosol] + Pyruvate [cytosol]. D-fructose transport via PEP:Pyr PTS, encoded by SA0655.
- ATP + D-Fructose 1-phosphate → ADP + D-Fructose 1,6-bisphosphate + H+ in the cytosol. fructose-1-phosphate kinase (EC 2.7.1.56), encoded by SA0654.
- D-Mannose [extraorganism] + Phosphoenolpyruvate [cytosol] → D-Mannose 6-phosphate [cytosol] + Pyruvate [cytosol]. D-mannose transport via PEP:Pyr PTS, encoded by SA2434.
- D-Mannose 6-phosphate ⇌ D-Fructose 6-phosphate in the cytosol. mannose-6-phosphate isomerase (EC 5.3.1.8), encoded by SA1945 or SA2435.
- D-Mannose 1-phosphate ⇌ D-Mannose 6-phosphate in the cytosol. phosphomannomutase (EC 5.4.2.8), encoded by SA2279.
- D-Mannitol [extraorganism] + Phosphoenolpyruvate [cytosol] → D-Mannitol 1-phosphate [cytosol] + Pyruvate [cytosol]. mannitol transport via PEP:Pyr PTS, encoded by (SA1960) and (SA1962).
- NAD+ + D-Sorbitol ⇌ D-Fructose + H+ + NADH in the cytosol. D-sorbitol dehydrogenase (R) (EC 1.1.1.14), encoded by SA0239 or SA0240.

Genes: SA0654, SA0655, SA1945, SA2435, SA2434, SA1960, SA1962, SA2279, SA0239, SA0240